Cardiolipin Biosynthesis CL(12:0/15:0/16:1(9Z)/23:1(9Z)) (PW006879)

Organism: Saccharomyces cerevisiae S288C
Source: YMDB

Reactions of these enzymes among the pathway's metabolites
1. PA(12:0/15:0) + Hydrogen Ion + Cytidine triphosphate => Pyrophosphate + CDP-DG(12:0/15:0); enzyme: Phosphatidate cytidylyltransferase (CDS1), Phosphatidate cytidylyltransferase, mitochondrial (TAM41)
2. CDP-DG(12:0/15:0) + Glycerol 3-phosphate => PGP(16:0/16:0) + Hydrogen Ion + Cytidine monophosphate; enzyme: CDP-diacylglycerol--glycerol-3-phosphate 3-phosphatidyltransferase (PGS1)
3. PGP(16:0/16:0) + water => phosphate + PG(16:0/16:0); enzyme: Phosphatidylglycerophosphatase GEP4, mitochondrial (GEP4)
4. PG(16:0/16:0) + CDP-DG(16:1(9Z)/23:1(9Z)) => Cytidine monophosphate + Hydrogen Ion + CL(12:0/15:0/16:1(9Z)/23:1(9Z)); enzyme: Cardiolipin synthase (CRD1)
5. CL(12:0/15:0/16:1(9Z)/23:1(9Z)) => 1-MLCL(0:0/12:0/15:0/16:1(9Z)); enzyme: Cld1p (N1P9W4)
6. 2-MLCL(12:0/15:0/16:1(9Z)/0:0) => CL(12:0/15:0/16:1(9Z)/23:1(9Z)); enzyme: Taz1p (N1NWI7)

Proteins
Probable 1-acyl-sn-glycerol-3-phosphate acyltransferase (SLC1, YDL052C, P33333); Glycerol-3-phosphate O-acyltransferase 1 (GPT1, YBL011W, P32784); Glycerol-3-phosphate O-acyltransferase 2 (GPT2, YKR067W, P36148); Lysophospholipid acyltransferase (ALE1, YOR175C, Q08548); CDP-diacylglycerol--glycerol-3-phosphate 3-phosphatidyltransferase (PGS1, YCL004W, P25578); Phosphatidate cytidylyltransferase (CDS1, YBR029C, P38221); Cardiolipin synthase (CRD1, YDL142C, Q07560); Lipase 5 (TGL5, YOR081C, Q12043); Lipase 4 (TGL4, YKR089C, P36165); Phosphatidylglycerophosphatase GEP4, mitochondrial (GEP4, YHR100C, P38812); Taz1p (N1NWI7); Cld1p (N1P9W4); Mitochondrial distribution and morphology protein 35 (MDM35, YKL053C-A, O60200); Mitochondrial distribution and morphology protein 10 (MDM10, YAL010C, P18409); Maintenance of mitochondrial morphology protein 1 (MMM1, YLL006W, P41800); Mitochondrial distribution and morphology protein 34 (MDM34, YGL219C, P53083); Phosphatidate cytidylyltransferase, mitochondrial (TAM41, YGR046W, P53230); Protein UPS1, mitochondrial (UPS1, YLR193C, Q05776); Lysophosphatidic acid:oleoyl-CoA acyltransferase 1 (LOA1, YPR139C, Q06508); Mitochondrial distribution and morphology protein 12 (MDM12, YOL009C, Q92328)

Metabolites
Coenzyme A; Glycerol 3-phosphate; Pyrophosphate; LPA(16:0/0:0); Cytidine triphosphate; Palmityl-CoA; Dihydroxyacetone phosphate; Cytidine monophosphate; NADPH; NADP; hexadec-2-enoyl-CoA; palmitoyl-CoA; hydron; water; phosphate; PA(16:0/16:1(9Z)); CL(12:0/15:0/16:1(9Z)/23:1(9Z)); 1-MLCL(0:0/12:0/15:0/16:1(9Z)); 2-MLCL(12:0/15:0/16:1(9Z)/0:0); CDP-DG(12:0/15:0); CDP-DG(16:1(9Z)/23:1(9Z)); PA(12:0/15:0); PGP(16:0/16:0); PG(16:0/16:0); Glycerone phosphate